999420.3 (emmamglass/ProbioticsAndWomensHealth): Thiamine metabolism
Organism: Parabacteroides merdae CL03T12C32
8 reactions and 16 genes.
The model file names no subsystems; reactions are grouped by the subsystem or pathway that their identifiers have in BiGG, VMH, KEGG or MetaCyc, so a group may be only a fragment of its pathway.
Identifiers like pmz:HMPREF0659_A6270 are KEGG genes, often of other species, which seem to stand in for this genome's matching genes.

1. Hydroxymethylpyrimidine Kinase (Phosphorylating), EC 2.7.1.49
   Toxopyrimidine + ATP <=> ADP + H+ + 4-Amino-5-phosphomethyl-2-methylpyrimidine  (cytosol)
   Genes: pmz:HMPREF0659_A6270 or pdn:HMPREF9137_0302 or pru:PRU_2766 or peo:AS203_08770 or pro:HMPREF0669_01622 or parc:CI960_09030

2. Hydroxymethylpyrimidine Phosphokinase, EC 2.7.4.7
   4-Amino-5-phosphomethyl-2-methylpyrimidine + ATP <=> 4-Amino-2-methyl-5-diphosphomethylpyrimidine + ADP  (cytosol)
   Genes: pmz:HMPREF0659_A6270 or pdn:HMPREF9137_0302 or pru:PRU_2766 or peo:AS203_08770 or pro:HMPREF0669_01622 or parc:CI960_09030

3. Tmp-Ppase, EC 2.5.1.3
   4-Methyl-5--2-phosphoethyl-thiazole + H+ + 4-Amino-2-methyl-5-diphosphomethylpyrimidine <=> PPi + Thiamine phosphate  (cytosol)
   Genes: pdi:BDI_1061 or parc:CI960_09020

4. Rxnqt-4191.D, EC 3.1.3.-, 3.1.3.100, 3.1.3.2
   Thiamine phosphate + H2O => Phosphate + H+ + Thiamin  (cytosol)
   Genes: pdi:BDI_3377 or pdi:BDI_0912 or psuu:Psuf_007680 or llm:llmg_1854

5. Thiamine Pyrophosphokinase, EC 2.7.6.2
   Thiamin + ATP <=> TPP + AMP + H+  (cytosol)
   Genes: pdi:BDI_3529

6. Thiamin Diphosphate Phosphohydrolase, EC 3.6.1.15
   H2O + TPP <=> Phosphate + H+ + Thiamine phosphate  (cytosol)
   Genes: pdi:BDI_3377 or psuu:Psuf_007680

7. ATP:thiamin-phosphate phosphotransferase, EC 2.7.4.16
   ATP + Thiamine phosphate => ADP + TPP  (cytosol)
   Genes: pdi:BDI_3941 or metk:FVF72_04605

8. 1-Deoxy-D-Xylulose-5-Phosphate Synthase, EC 2.2.1.7
   Pyruvate + H+ + Glyceraldehyde3-phosphate => CO2 + 1-deoxy-D-xylulose5-phosphate  (cytosol)
   Genes: parc:CI960_19540